Pyruvate metabolism in Escherichia coli (genome 562.19131)
Subsystem of BiGGr 562_19131, a genome-scale metabolic model of Escherichia coli (genome 562.19131). It holds 9 reactions and 34 genes.
The model file names no subsystems; reactions are grouped by the subsystem or pathway that their identifiers have in BiGG, VMH, KEGG or MetaCyc, so a group may be only a fragment of its pathway.

1. acetate kinase, EC 2.7.2.1, 2.7.2.15
   acetate + ATP(4-) <-> acetyl phosphate(2-) + ADP(3-)  (cytosol)
   Genes: OLBINIAE_01628 or OLBINIAE_02069 or OLBINIAE_00629

2. phosphotransacetylase, EC 2.3.1.8
   acetyl-CoA(4-) + phosphate <-> acetyl phosphate(2-) + coenzyme A(4-)  (cytosol)
   Genes: OLBINIAE_01627 or OLBINIAE_01424

3. acetaldehyde dehydrogenase (acetylating), EC 1.2.1.10
   acetaldehyde + coenzyme A(4-) + NAD(1-) <-> acetyl-CoA(4-) + hydron + NADH(2-)  (cytosol)
   Genes: OLBINIAE_03799 or OLBINIAE_02661

4. alcohol dehydrogenase (ethanol), EC 1.1.1.1, 1.1.1.71
   ethanol + NAD(1-) <-> acetaldehyde + hydron + NADH(2-)  (cytosol)
   Genes: OLBINIAE_02661 or OLBINIAE_02473

5. oxaloacetate decarboxylase, EC 1.1.1.38, 1.1.1.40, 4.1.1.3
   hydron + oxaloacetate(2-) -> CO2 + pyruvate  (cytosol)
   Genes: OLBINIAE_02068

6. pyruvate formate lyase, EC 2.3.1.54
   coenzyme A(4-) + pyruvate -> acetyl-CoA(4-) + formate  (cytosol)
   Genes: (OLBINIAE_03147 and OLBINIAE_03103) or (OLBINIAE_03147 and OLBINIAE_00630) or (OLBINIAE_04831 and OLBINIAE_04830) or (OLBINIAE_03147 and OLBINIAE_03103 and OLBINIAE_01294)

7. Formate-hydrogen lyase
   formate + hydron -> CO2 + dihydrogen  (cytosol)
   Genes: (OLBINIAE_04695 and OLBINIAE_01392 and OLBINIAE_01394 and OLBINIAE_01396 and OLBINIAE_01399 and OLBINIAE_01398 and OLBINIAE_01395 and OLBINIAE_01391 and OLBINIAE_01393 and OLBINIAE_01397 and OLBINIAE_01400) or (OLBINIAE_04695 and OLBINIAE_01155 and OLBINIAE_01154 and OLBINIAE_01153 and OLBINIAE_01157 and OLBINIAE_01156 and OLBINIAE_01158) Closed in the default model.

8. D-lactate dehydrogenase, EC 1.1.1.28
   (R)-lactate + NAD(1-) <-> hydron + NADH(2-) + pyruvate  (cytosol)
   Genes: OLBINIAE_02557

9. acetyl-CoA synthetase, EC 6.2.1.1
   acetate + ATP(4-) + coenzyme A(4-) -> acetyl-CoA(4-) + adenosine 5'-monophosphate(2-) + diphosphate(3-)  (cytosol)
   Genes: OLBINIAE_04706